Sphingolipid metabolism in Escherichia coli MS 124 1
Subsystem of AGORA2 Escherichia coli MS 124 1, a genome-scale metabolic model of Escherichia coli MS 124 1, version 2.01. It holds 10 reactions and 6 genes.

- N-Acetyl-D-galactosaminyl-1,4-beta-N-acetylneuraminyl-2,3-alpha-D- galactosyl-1,4-beta-D-glucosylceramide + H2O <=> N-acetylneuraminate + GA2 in the cytosol. N-Acetyl-D-galactosaminyl-(N-acetylneuraminyl)-D-galactosyl-D-glucosylceramide Hydrolase, encoded by WP_000871517.1.
- beta-D-Galactosyl-1,4-beta-D-glucosylceramide + N-acetylneuraminate <=> alpha-N-acetylneuraminosyl-(2->3)-beta-D-galactosyl-(1->4)-beta-D-glucosylceramide(1-) + H2O in the cytosol. (N-Acetylneuraminyl)-D-galactosyl-D-glucosylceramide hydrolase, encoded by WP_000871517.1.
- beta-D-Galactosyl-1,4-beta-D-glucosylceramide + H2O <=> D-Galactose + D-glucosyl-N-acylsphingosine in the cytosol. beta-D-Galactosyl-1,4-beta-D-glucosylceramide galactohydrolase, encoded by HMPREF9347_RS25030.
- beta-D-Galactosyl-1,4-beta-D-glucosylceramide + H2O <=> beta D-Galactose + D-glucosyl-N-acylsphingosine in the cytosol. beta-D-Galactosyl-1,4-beta-D-glucosylceramide galactohydrolase, encoded by HMPREF9347_RS25030.
- N-acetylneuraminosyl-D-galactosyl-N-acetyl-D-galactosaminyl-(N-acetylneuraminosyl)-D-galactosyl-D-glucosylceramide dianion + H2O => N-acetylneuraminate + ganglioside GM1 in the cytosol. Sialidase, Cytosol (Neu2), encoded by WP_000871517.1.
- H+ + Palmitoyl-CoA (n-C16:0CoA) + L-serine => (2S)-1-hydroxy-3-oxooctadecan-2-aminium + CO2 + CoA in the cytosol. Serine C-Palmitoyltransferase (EC 2.3.1.50), encoded by WP_000184821.1. KEGG R01281; MetaNetX MNXR104347.
- N-methylethanolaminium phosphate(1-) + S-Adenosyl-L-methionine <=> Phosphodimethylethanolamine + S-Adenosyl-L-homocysteine + 2 H+ in the cytosol. S-Adenosyl-L-Methionine:Methylethanolamine Phosphate N-Methyltransferase (EC 2.1.1.103), encoded by WP_000139067.1. KEGG R06868; MetaNetX MNXR105385.
- Phosphodimethylethanolamine + S-Adenosyl-L-methionine <=> S-Adenosyl-L-homocysteine + choline phosphate(1-) in the cytosol. S-Adenosyl-L-Methionine:Phosphodimethylethanolamine N-Methyltransferase (EC 2.1.1.103), encoded by WP_000139067.1. KEGG R06869; MetaNetX MNXR105386.
- H2O + sphingomyelin betaine => choline phosphate(1-) + N-acylsphingosine + H+ in the cytosol. Sphingomyelin Phosphodiesterase (EC 3.1.4.12), encoded by HMPREF9347_RS20095.
- N-acylsphingosine + Phosphatidylcholine => diglyceride + sphingomyelin betaine in the cytosol. Sphingomyelin Synthase (Homo Sapiens), encoded by WP_000461657.1. MetaNetX MNXR104453.

Genes: WP_000871517.1, HMPREF9347_RS25030, HMPREF9347_RS20095, WP_000184821.1, WP_000461657.1, WP_000139067.1